Pathway: beta-Lactam resistance - Rhodococcus sp. P1Y
KEGG pathway rhop01501
Organism: Rhodococcus sp. P1Y (Prokaryotes > Bacteria > Actinomycetota > Rhodococcus)
Derived from the reference map by orthology, which does not show that the pathway is active here.
Class: Human Diseases > Drug resistance: antimicrobial

[Interactions and regulation (reference wiring, genes placed by orthology)]
- beta-Lactam antibiotics inhibits D8W71_18750 [ftsI].
- beta-Lactam antibiotics indirectly activates D8W71_00650 [oppA] group (D8W71_00650 [oppA], D8W71_00645 [oppB], D8W71_00640 [oppC], D8W71_00635 [oppF]).
- beta-Lactam antibiotics activates D8W71_17520 [blaR1].
- D8W71_17520 [blaR1] inhibits D8W71_17515 [blaI].
- D8W71_00650 [oppA] group indirectly activates D8W71_05945 [nagZ].
- D8W71_05945 [nagZ] indirectly inhibits D8W71_17515 [blaI].

[Genes]
- D8W71_05945: glycoside hydrolase family 3 protein [K01207; EC 3.2.1.52]
- D8W71_00650: ABC transporter substrate-binding protein [K15580]
- D8W71_00645: ABC transporter permease [K15581]
- D8W71_00640: ABC transporter permease [K15582]
- D8W71_00635: ABC transporter ATP-binding protein [K10823]
- D8W71_17520: M56 family peptidase [K02172]
- D8W71_17515: transcriptional regulator [K02171]
- D8W71_18750: penicillin-binding protein 2 [K03587; EC 3.4.16.4]
